490.259 (emmamglass/ProbioticsAndWomensHealth): Valine, leucine and isoleucine biosynthesis
Organism: Neisseria sicca
17 reactions and 12 genes.
The model file names no subsystems; reactions are grouped by the subsystem or pathway that their identifiers have in BiGG, VMH, KEGG or MetaCyc, so a group may be only a fragment of its pathway.
Identifiers like nsi:A6J88_00300 are KEGG genes, often of other species, which seem to stand in for this genome's matching genes.

reaction | equation | compartment | EC | gene rule | PMID
rxn29946_c: Valine--Pyruvate Aminotransferase | L-Valine + Pyruvate <=> L-Alanine + 3-Methyl-2-oxobutanoate | cytosol | 2.6.1.66 | nsi:A6J88_00300 or nsi:A6J88_08440 or lhk:LHK_02491 | -
rxn30151_c: 2-Isopropylmalate Synthase | H2O + Acetyl-CoA + 3-Methyl-2-oxobutanoate => 2-Isopropylmalate + CoA + H+ | cytosol | 2.3.3.13, 4.1.3.12 | nsi:A6J88_09755 | -
rxn27543_c: Isopropylmalate Isomerase | 2-Isopropylmalate <=> 2-Isopropylmaleate + H2O | cytosol | 4.2.1.33 | nsi:A6J88_11595 or nsi:A6J88_11615 | -
rxn33015_c: Isopropylmalate Isomerase | 3-Isopropylmalate <=> H2O + 2-Isopropylmaleate | cytosol | 4.2.1.33 | nsi:A6J88_11595 or nsi:A6J88_11615 | -
rxn37956_c: (2R,3S)-3-isopropylmalate:NAD+ oxidoreductase | 3-Isopropylmalate + NAD <=> 2-isopropyl-3-oxosuccinate + NADH + H+ | cytosol | 1.1.1.85 | nmj:NM96_05930 | -
rxn30334_c: (S)-2-acetolactate pyruvate-lyase (carboxylating) | 2 Pyruvate + H+ => CO2 + (2S)-2-hydroxy-2-methyl-3-oxobutanoate | cytosol | 2.2.1.6, 4.1.3.18 | nmj:NM96_09260 or nsi:A6J88_01100 or rub:GBA63_11955 | -
rxn35351_c: (R)-2,3-Dihydroxy-3-methylbutanoate:NADP+ oxidoreductase (isomerizing) | NADPH + H+ + (2S)-2-hydroxy-2-methyl-3-oxobutanoate <=> (2R)-2,3-dihydroxy-3-methylbutanoate + NADP | cytosol | 1.1.1.86 | nel:NELON_03545 | -
rxn35527_c: (R)-2,3-Dihydroxy-3-methylbutanoate hydro-lyase | (2R)-2,3-dihydroxy-3-methylbutanoate => H2O + 3-Methyl-2-oxobutanoate | cytosol | 4.2.1.9 | nsi:A6J88_08395 | -
rxn32500_c: (S)-2-Acetolactate methylmutase | (2S)-2-hydroxy-2-methyl-3-oxobutanoate <=> 2-Oxo-3-hydroxyisovalerate | cytosol | 1.1.1.86, 5.4.99.3 | nel:NELON_03545 | -
rxn31783_c: (R)-2,3-Dihydroxy-3-methylbutanoate:NADP+ oxidoreductase | NADP + 2,3-Dihydroxy-isovalerate <=> NADPH + H+ + 2-Oxo-3-hydroxyisovalerate | cytosol | 1.1.1.86 | nel:NELON_03545 | -
rxn31982_c: (R)-2,3-Dihydroxy-3-methylpentanoate:NADP+ oxidoreductase | 2,3-Dihydroxy-3-methylvalerate + NADP <=> NADPH + H+ + (R)-3-Hydroxy-3-methyl-2-oxopentanoate | cytosol | 1.1.1.86 | nel:NELON_03545 | -
rxn32798_c: (S)-2-Aceto-2-hydroxybutanoate:NADP+ oxidoreductase (isomerizing) | 2-Aceto-2-hydroxybutanoate <=> (R)-3-Hydroxy-3-methyl-2-oxopentanoate | cytosol | 1.1.1.86, 5.4.99.3 | nel:NELON_03545 | -
rxn32196_c: (R)-2-Methylmalate Hydro-Lyase | D-Citramalate <=> H2O + Citraconate | cytosol | 4.2.1.35 | nsi:A6J88_11595 or nsi:A6J88_11615 | -
rxn33387_c: 2-methylmaleate hydratase | Citraconate + H2O <=> D-erythro-3-Methylmalate | cytosol | - | nsi:A6J88_11595 or nsi:A6J88_11615 | -
rxn32091_c: (2R,3S)-3-methylmalate:NAD+ oxidoreductase | D-erythro-3-Methylmalate + NAD => 2-Oxobutyrate + NADH + CO2 | cytosol | 1.1.1.85 | nmj:NM96_05930 | -
rxn27667_c: Acetolactate Synthase | Pyruvate + H+ + 2-Oxobutyrate <=> CO2 + 2-Aceto-2-hydroxybutanoate | cytosol | 2.2.1.6 | nmj:NM96_09260 or nsi:A6J88_01100 or rub:GBA63_11955 | -
rxn27818_c: Dihydroxy-Acid Dehydratase | 2,3-Dihydroxy-3-methylvalerate => H2O + 3MOP | cytosol | 4.2.1.9 | nsi:A6J88_08395 | -

Genes: nsi:A6J88_00300, nsi:A6J88_08440, lhk:LHK_02491, nmj:NM96_05930, nmj:NM96_09260, nsi:A6J88_01100, rub:GBA63_11955, nel:NELON_03545, nsi:A6J88_09755, nsi:A6J88_11595, nsi:A6J88_11615, nsi:A6J88_08395